One subsystem of Model Exported from COBRA Toolbox (hongzhonglu/yeast_GEM_multi_omics_analysis), a genome-scale metabolic model of Saccharomyces cerevisiae S288C: 6 reactions and 10 genes.

1. aldehyde dehydrogenase (2-phenylethanol, NAD)
   H+ + NADH + phenylacetaldehyde => 2-phenylethanol + NAD  (cytoplasm)
   Genes: ADH5 or SFA1 or ADH1

2. aldehyde dehydrogenase (2-phenylethanol, NAD)
   H+ + NADH + phenylacetaldehyde => 2-phenylethanol + NAD  (cytoplasm)
   Genes: ADH4 or ADH3

3. aldehyde dehydrogenase (2-phenylethanol, NADP)
   H+ + NADPH + phenylacetaldehyde => 2-phenylethanol + NADP(+)  (cytoplasm)
   Genes: ADH7 or ADH6

4. aldehyde dehydrogenase (phenylacetaldehyde, NAD)
   H2O + NAD + phenylacetaldehyde => 2 H+ + NADH + phenylacetic acid  (cytoplasm)
   Genes: ALD3 or ALD2

5. 2-phenylacetamide amidohydrolase
   H2O + 2-Phenylacetamide <=> ammonium + phenylacetic acid  (cytoplasm)
   Genes: AMD2
   Note: added after new annotation (PR #142)

6. R06790
   H+ + phenylacetic acid => 4-hydroxyphenyl acetate  (cytoplasm)
   Note: metabolites observed in metabolomics data (PR #156) | MetaNetX ID curated (PR #220)

Subsystem: Phenylalanine metabolism